One subsystem of AGORA2 Streptococcus agalactiae CCUG 25532, a genome-scale metabolic model of Streptococcus agalactiae CCUG 25532, version 2.01: 8 reactions and 8 genes.

1. Alanine Racemase, EC 5.1.1.1
   L-alanine <=> D-alanine  (cytosol)
   Genes: 1154809.3.1061.peg

2. D-alanine--D-alanine ligase (EC 6.3.2.4)
   2 D-alanine + ATP => ADP + D-Alanyl-D-alanine + H+ + phosphate  (cytosol)

3. N-Acetyl-L-Aspartate Amidohydrolase, EC 3.5.1.15
   N-acetyl-L-aspartate(2-) + H2O => Acetate + L-aspartate  (cytosol)
   Genes: SAG0053_RS115870

4. argininosuccinate synthase, reversible, EC 6.3.4.5
   L-aspartate + ATP + L-citrulline <=> AMP + N(omega)-(L-Arginino)succinate + H+ + Diphosphate  (cytosol)
   Genes: 1154809.3.533_23.peg

5. Argininosuccinate Lyase, EC 4.3.2.1
   N(omega)-(L-Arginino)succinate <=> L-arginine + Fumarate  (cytosol)
   Genes: 1154809.3.534_26.peg or 1154809.3.775_25.peg

6. asparagine synthetase, EC 6.3.1.1
   L-aspartate + ATP + Ammonium => AMP + L-asparagine + H+ + Diphosphate  (cytosol)
   Genes: 1154809.3.632.peg

7. L-Asparagine Amidohydrolase / Cyanoamino Acid Metabolism / Nitrogen Metabolism Ec:3.5.1.1 Ec:3.5.1.38
   L-asparagine + H2O => L-aspartate + Ammonium  (cytosol)
   Genes: 1154809.3.1056_15.peg

8. Aspartate Transaminase, EC 2.6.1.1
   2-Oxoglutarate + L-aspartate <=> L-glutamate + Oxaloacetate  (cytosol)
   Genes: 1154809.3.830.peg

Subsystem: Alanine and aspartate metabolism